Path2Models BMID000000140562: Xylene degradation
Organism: Geobacter sulfurreducens (strain ATCC 51573 / DSM 12127 / PCA)
4 reactions and 3 genes.
The model assigns no subsystems; reactions are grouped by the KEGG pathway of their KEGG reaction, so a group may be only a fragment of its pathway. Arrows are two-way because the pipeline did not curate directions.

reaction | equation | compartment | EC | gene rule | PMID
MNXR30526_i: 2-Hydroxy-5-methyl-cis,cis-muconate 2-Oxo-5-methyl-cis-muconate isomerase | 2-Hydroxy-5-methyl-cis,cis-muconate <-> 5-methyl-2-oxo-3-hexene-1,6-dioate | intracellular | 5.3.2.- | GSU1550 | -
MNXR353_i: acetaldehyde:NAD+ oxidoreductase (CoA-acetylating) | H(+) + NADH(2-) + acetyl-CoA(4-) <-> CoA + acetaldehyde + NAD(+) | intracellular | 1.2.1.10 | MetaCyc_GH27_827_MONOMER or MetaCyc_GH27_1115_MONOMER | -
MNXR55808_i: R05297 | 2-Hydroxy-cis-hex-2,4-dienoate + H2O <-> 4-hydroxy-2-oxohexanoate | intracellular | 4.2.1.132, 4.2.1.80 | - | -
MNXR2998_i: R05298 | pyruvate + propanal <-> 4-hydroxy-2-oxohexanoate | intracellular | 4.1.3.-, 4.1.3.39 | - | -

Genes: GSU1550, MetaCyc_GH27_827_MONOMER, MetaCyc_GH27_1115_MONOMER